One subsystem of Lactobacillus agilis strain UMNLA4 (Tjmoutinho/Lactobacillus), a genome-scale metabolic model of Ligilactobacillus agilis: 7 reactions and 4 genes.
The model file names no subsystems; reactions are grouped by the subsystem or pathway that their identifiers have in BiGG, VMH, KEGG or MetaCyc, so a group may be only a fragment of its pathway.

1. N6-Acetyl-LL-2,6-diaminoheptanedioate amidohydrolase, EC 3.5.1.47
   H2O + N-acetyl-LL-2,6-diaminopimelate <=> Acetate + LL-2,6-Diaminopimelate  (cytosol)
   Genes: 1601_._18_._peg_._1047

2. LL-2,6-Diaminoheptanedioate 2-epimerase, EC 5.1.1.7
   LL-2,6-Diaminopimelate <=> meso-2,6-Diaminopimelate  (cytosol)
   Genes: 1601_._18_._peg_._1198

3. meso-2,6-diaminoheptanedioate carboxy-lyase (L-lysine-forming), EC 4.1.1.20
   H+ + meso-2,6-Diaminopimelate <=> CO2 + L-Lysine  (cytosol)
   Genes: 1601_._18_._peg_._138

4. UDP-N-acetylmuramoyl-L-alanyl-D-glutamate:(L)-meso-2,6-diaminoheptanedioate gamma-ligase (ADP-forming), EC 6.3.2.13
   ATP + meso-2,6-Diaminopimelate + UDP-N-acetylmuramoyl-L-alanyl-D-glutamate => ADP + Phosphate + H+ + UDP-N-acetylmuramoyl-L-alanyl-D-gamma-glutamyl-meso-2-6-diaminopimelate  (cytosol)

5. UDP-N-acetylmuramoyl-L-alanyl-D-glutamyl-meso-2,6-diaminoheptanedioate:D-alanyl-D-alanine ligase(ADP-forming), EC 6.3.2.10, 6.3.2.15
   ATP + Ala-Ala + UDP-N-acetylmuramoyl-L-alanyl-D-gamma-glutamyl-meso-2-6-diaminopimelate => ADP + Phosphate + H+ + UDP-N-acetylmuramoyl-L-alanyl-D-glutamyl-6-carboxy-L-lysyl-D-alanyl- D-alanine  (cytosol)

6. rxn03012, EC 3.5.99.-
   L-2-Amino-6-oxopimelate => H2O + H+ + tetrahydrodipicolinate  (cytosol)

7. Acetyl-CoA:L-2,3,4,5-tetrahydrodipicolinate N2-acetyltransferase, EC 2.3.1.89
   H2O + Acetyl-CoA + tetrahydrodipicolinate <=> CoA + L-2-Acetamido-6-oxopimelate  (cytosol)
   Genes: 1601_._18_._peg_._1048

Genes: 1601_._18_._peg_._1048, 1601_._18_._peg_._1198, 1601_._18_._peg_._1047, 1601_._18_._peg_._138

Subsystem: Lysine biosynthesis